Coproplasma_avistercoris_corn_gapFilled_adapted (ParkinsonLab/Chicken_microbiome): BAI-PWY
Organism: an organism or community that the file does not name
4 reactions and 1 gene.

- NAD + Lithocholate <=> H+ + NADH + 3-Oxo-5beta-cholanate in the cytosol. 3alpha-Hydroxy-5beta-cholanate:NAD+ oxidoreductase (EC 1.1.1.52), encoded by k141_741_16794_15274.
- NAD + Cholate <=> H+ + NADH + (5beta,7alpha,12alpha)-7,12-dihydroxy-3-oxocholan-24-oate in the cytosol. 3,7,12-trioxo-5beta-cholanate dehydrogenase (EC 1.1.1.52), encoded by k141_741_16794_15274.
- NAD + Deoxycholate <=> H+ + NADH + (5beta,12alpha)-12-hydroxy-3-oxocholan-24-oate in the cytosol. 3alpha-hydroxycholanate dehydrogenase (NAD+) utilizing DCA (EC 1.1.1.52), encoded by k141_741_16794_15274.
- NAD [cytosol] + Cholate [extracellular space] <=> H+ [cytosol] + NADH [cytosol] + (5beta,7alpha,12alpha)-7,12-dihydroxy-3-oxocholan-24-oate [extracellular space]. 3-alpha hydroxysteroid dehydrogenase, NAD+ dependent (EC 1.1.1.52), encoded by k141_741_16794_15274.